AGORA2 Aeromonas hydrophila 116: Nucleotide salvage pathway
Organism: Aeromonas hydrophila 116
4 reactions and 4 genes.

1. Adenine Phosphoribosyltransferase (ADPT), EC 2.4.2.7, 2.4.2.8
   Adenine + 5-Phospho-alpha-D-ribose 1-diphosphate → AMP + Diphosphate  (cytosol)
   Genes: F877_RS0104530

2. Guanine Phosphoribosyltransferase (GUAPRT), EC 2.4.2.22, 2.4.2.7, 2.4.2.8
   Guanine + 5-Phospho-alpha-D-ribose 1-diphosphate → GMP + Diphosphate  (cytosol)
   Genes: F877_RS0118220 or F877_RS0118775

3. Hypoxanthine Phosphoribosyltransferase (Hypoxanthine) (HXPRT), EC 2.4.2.8
   Hypoxanthine + 5-Phospho-alpha-D-ribose 1-diphosphate → IMP + Diphosphate  (cytosol)
   Genes: F877_RS0118220

4. uracil phosphoribosyltransferase (UPPRT), EC 2.4.2.9
   5-Phospho-alpha-D-ribose 1-diphosphate + uracil → Diphosphate + UMP  (cytosol)
   Genes: F877_RS0112990 and unknown gene